Pathway: Glyoxylate and dicarboxylate metabolism - Streptococcus pneumoniae AP200 (serotype 11A)
KEGG pathway snp00630
Organism: Streptococcus pneumoniae AP200 (serotype 11A) (Prokaryotes > Bacteria > Bacilli > Streptococcus)
Genes are placed on KEGG's reference pathway by orthology. The organism may not use every step.
Class: Metabolism > Carbohydrate metabolism

Reactions
  2-Phosphoglycolate => Glycolate. 2-Phosphoglycolate + H2O <=> Glycolate + Orthophosphate (R01334, EC 3.1.3.18). Catalysed by phosphoglycolate phosphatase: SPAP_0146.
  Glycine => L-Serine. 5,10-Methylenetetrahydrofolate + Glycine + H2O <=> Tetrahydrofolate + L-Serine (R00945, EC 2.1.2.1). Catalysed by glycine hydroxymethyltransferase: SPAP_1174.
  Glycine => Ammonia. Glycine + Tetrahydrofolate + NAD+ <=> 5,10-Methylenetetrahydrofolate + Ammonia + CO2 + NADH + H+ (R01221, EC 1.4.1.27). Catalysed by dihydrolipoyl dehydrogenase: SPAP_1053.
  L-Glutamate => L-Glutamine. ATP + L-Glutamate + Ammonia <=> ADP + Orthophosphate + L-Glutamine (R00253, EC 6.3.1.2). Catalysed by glutamine synthetase: SPAP_0504.
  D-Glycerate => 2-Phospho-D-glycerate. D-Glycerate + ATP <=> 2-Phospho-D-glycerate + ADP (R08572, EC 2.7.1.165). Catalysed by glycerate 2-kinase: SPAP_1067.
  4-Hydroxy-2-oxoglutarate <=> Pyruvate + Glyoxylate (R00470, EC 4.1.3.42). Catalysed by 2-dehydro-3-deoxyphosphogluconate aldolase / (4S)-4-hydroxy-2-oxoglutarate aldolase: SPAP_0349.

Compounds on the reference map, across all species
Oxygen; CO2; Ammonia; Pyruvate; Acetyl-CoA; L-Glutamate; 2-Oxoglutarate; Hydrogen peroxide; Acetate; Oxaloacetate; Glycine; Succinate; Glyoxylate; Formate; L-Glutamine; L-Serine; Succinyl-CoA; Propanoyl-CoA; Glycerone phosphate; Butanoyl-CoA; (S)-Malate; Citrate; Glycolate; Hydroxypyruvate; 3-Phospho-D-glycerate; Oxalate; D-Glycerate; Glycolaldehyde; Isocitrate; Oxalyl-CoA; Acetoacetyl-CoA; cis-Aconitate; meso-Tartaric acid; 2-Phospho-D-glycerate; (S)-Methylmalonyl-CoA; Formyl-CoA; Crotonoyl-CoA; Pentanoyl-CoA; (R,R)-Tartaric acid; Dihydroxyfumarate; 2-Phosphoglycolate; 4-Hydroxy-2-oxoglutarate; 2-Hydroxy-3-oxopropanoate; D-Ribulose 1,5-bisphosphate; (R)-Methylmalonyl-CoA; Ethylene glycol; Mesaconate; 3-Ethylmalate; 3-Oxalomalate; 3-Propylmalate; Formyl phosphate; 2-Hydroxy-3-oxoadipate; 2-Hydroxy-3-oxosuccinate; trans-2,3-Epoxysuccinate; (R)-3-Hydroxybutanoyl-CoA; L-threo-3-Methylaspartate; L-Malyl-CoA; L-erythro-3-Methylmalyl-CoA; 2-Methylfumaryl-CoA; N-Formylderivatives; (2S)-Ethylmalonyl-CoA; (2S)-Methylsuccinyl-CoA; (2R)-Ethylmalonyl-CoA; D-Ribulose 1-phosphate

Related pathways
  Glycolysis / Gluconeogenesis; Citrate cycle (TCA cycle); Pentose phosphate pathway; Ascorbate and aldarate metabolism; Purine metabolism; Alanine, aspartate and glutamate metabolism; Glycine, serine and threonine metabolism; Pyruvate metabolism; Carbon fixation by Calvin cycle; Vitamin B6 metabolism; Nitrogen metabolism
